Path2Models BMID000000142698: Tropane, piperidine and pyridine alkaloid biosynthesis
Organism: Corynebacterium ulcerans 809
2 reactions and 3 genes.
The model assigns no subsystems; reactions are grouped by the KEGG pathway of their KEGG reaction, so a group may be only a fragment of its pathway. Arrows are two-way because the pipeline did not curate directions.

1. L-Phenylalanine:2-oxoglutarate aminotransferase, EC 2.6.1.1, 2.6.1.24, 2.6.1.42, 2.6.1.5, 2.6.1.57, 2.6.1.58, 2.6.1.60, 2.6.1.7, 2.6.1.9
   2-oxoglutarate + L-phenylalanine <-> keto-phenylpyruvate + L-glutamate  (intracellular)
   Genes: hisC or CULC809_RS07510 or cobC

2. L-phenylalanine:pyruvate aminotransferase, EC 2.6.1.58
   pyruvate + L-phenylalanine <-> keto-phenylpyruvate + L-alanine zwitterion  (intracellular)
   Genes: hisC or CULC809_RS07510 or cobC

Genes: hisC, CULC809_RS07510, cobC